774.13 (emmamglass/PATHGENN): Tryptophan metabolism
Organism: Bartonella bacilliformis
4 reactions and 4 genes.
The model file names no subsystems; reactions are grouped by the subsystem or pathway that their identifiers have in BiGG, VMH, KEGG or MetaCyc, so a group may be only a fragment of its pathway.
Identifiers like bbk:BARBAKC583_0025 are KEGG genes, often of other species, which seem to stand in for this genome's matching genes.

1. 2-Oxoadipate Dehydrogenase Complex (rxn33618_c), EC 1.2.4.2, 1.8.1.4, 2.3.1.61
   2-Oxoadipate + NAD + CoA <=> Glutaryl-CoA + NADH + CO2  (cytosol)
   Genes: bbk:BARBAKC583_0025

2. Indole Acetamide Hydrolase (rxn38702_c), EC 3.5.1.4
   Indole-3-acetamide + H2O => Indoleacetate + NH3  (cytosol)
   Genes: lagg:B0E33_10030 or vei:Veis_0353

3. Indole-3-acetaldehyde:NAD+ oxidoreductase (rxn31901_c), EC 1.2.1.3
   Indoleacetaldehyde + H2O + NAD <=> NADH + 2 H+ + Indoleacetate  (cytosol)
   Genes: bbk:BARBAKC583_0289

4. 5-Hydroxyindoleacetaldehyde:NAD+ oxidoreductase (rxn33432_c), EC 1.2.1.3
   5-Hydroxyindoleacetaldehyde + H2O + NAD <=> 5-Hydroxyindoleacetate + NADH + 2 H+  (cytosol)
   Genes: bbk:BARBAKC583_0289

Genes: bbk:BARBAKC583_0025, lagg:B0E33_10030, vei:Veis_0353, bbk:BARBAKC583_0289